# Cardiolipin Biosynthesis CL(15:0/16:1(9Z)/20:1(11Z)/20:4(5Z,8Z,11Z,14Z)) (SMP0097924, PW098947)

Organism: Drosophila melanogaster
Category: Metabolic

## Steps
1. NADH + Dihydroxyacetone phosphate + Hydrogen Ion => NAD + Glycerol 3-phosphate; catalysed by Glycerol-3-phosphate dehydrogenase [NAD(+)], cytoplasmic (Gpdh)
2. Pentadecanoyl-CoA + Glycerol 3-phosphate => Coenzyme A + LPA(15:0/0:0); catalysed by BcDNA.GH07066 (mino)
3. LPA(15:0/0:0) + Palmitoleyl-CoA => Coenzyme A + PA(15:0/16:1(9Z)); catalysed by 1-acyl-sn-glycerol-3-phosphate acyltransferase (Agpat1)
4. Transport: PA(15:0/16:1(9Z)) [Mitochondrial Outer Membrane] => PA(15:0/16:1(9Z)) [Mitochondrial Inner Membrane]
5. Cytidine triphosphate + PA(15:0/16:1(9Z)) => CDP-DG(15:0/16:1(9Z)) + Pyrophosphate; catalysed by Phosphatidate cytidylyltransferase (CdsA-RA); EC 2.7.7.41
6. CDP-DG(15:0/16:1(9Z)) + Glycerol 3-phosphate => Cytidine monophosphate + PGP(15:0/16:1(9Z)); catalysed by CDP-diacylglycerol--glycerol-3-phosphate 3-phosphatidyltransferase (PL D); EC 2.7.8.5
7. Water + PGP(15:0/16:1(9Z)) => PG(15:0/16:1(9Z)) + Phosphate; catalysed by Phosphatidylglycerophosphatase and protein-tyrosine phosphatase 1 (PTPMT1)
8. PG(15:0/16:1(9Z)) + CDP-DG(20:1(11Z)/20:4(5Z,8Z,11Z,14Z)) => Cytidine monophosphate + CL(15:0/16:1(9Z)/20:1(11Z)/20:4(5Z,8Z,11Z,14Z)); catalysed by Probable cardiolipin synthase (CMP-forming) (CLS)

## Linked pathways
Glycolysis via Dihydroxyacetone phosphate

## Proteins
Phosphatidate cytidylyltransferase (CdsA-RA, B6IDT4); BcDNA.GH07066 (mino, Q9Y137); 1-acyl-sn-glycerol-3-phosphate acyltransferase (Agpat1, Q9VYJ4); Glycerol-3-phosphate dehydrogenase [NAD(+)], cytoplasmic (Gpdh, Q9VML0); CDP-diacylglycerol--glycerol-3-phosphate 3-phosphatidyltransferase (PL D, Q9VE36); Phosphatidylglycerophosphatase and protein-tyrosine phosphatase 1 (PTPMT1, Q9VCI6); Probable cardiolipin synthase (CMP-forming) (CLS, Q9VBN4)

## Metabolites
CDP-DG(15:0/16:1(9Z)); CDP-DG(20:1(11Z)/20:4(5Z,8Z,11Z,14Z)); CL(15:0/16:1(9Z)/20:1(11Z)/20:4(5Z,8Z,11Z,14Z)); Coenzyme A; Cytidine monophosphate; Cytidine triphosphate; Dihydroxyacetone phosphate; Glycerol 3-phosphate; Hydrogen Ion; LPA(15:0/0:0); NAD; NADH; PA(15:0/16:1(9Z)); PG(15:0/16:1(9Z)); PGP(15:0/16:1(9Z)); Palmitoleyl-CoA; Pentadecanoyl-CoA; Phosphate; Pyrophosphate; Water

## Summary
Cardiolipin (CL) is an important component of the inner mitochondrial membrane where it constitutes about 20% of the total lipid composition. It is essential for the optimal function of numerous enzymes that are involved in mitochondrial energy metabolism (Wikipedia). Cardiolipin biosynthesis occurs mainly in the mitochondria, but there also exists an alternative synthesis route for CDP-diacylglycerol that takes place in the endoplasmic reticulum. This second route may supplement this pathway. All membrane-localized enzymes are coloured dark green in the image. First, dihydroxyacetone phosphate (or glycerone phosphate) from glycolysis is used by the cytosolic enzyme glycerol-3-phosphate dehydrogenase [NAD(+)] to synthesize sn-glycerol 3-phosphate. Second, the mitochondrial outer membrane enzyme glycerol-3-phosphate acyltransferase esterifies an acyl-group to the sn-1 position of sn-glycerol 3-phosphate to form 1-acyl-sn-glycerol 3-phosphate (lysophosphatidic acid or LPA). Third, the enzyme 1-acyl-sn-glycerol-3-phosphate acyltransferase converts LPA into phosphatidic acid (PA or 1,2-diacyl-sn-glycerol 3-phosphate) by esterifying an acyl-group to the sn-2 position of the glycerol backbone. PA is then transferred to the inner mitochondrial membrane to continue cardiolipin synthesis. Fourth, magnesium-dependent phosphatidate cytidylyltransferase catalyzes the conversion of PA into CDP-diacylglycerol. Fifth, CDP-diacylglycerol--glycerol-3-phosphate 3-phosphatidyltransferase synthesizes phosphatidylglycerophosphate (PGP). Sixth, phosphatidylglycerophosphatase and protein-tyrosine phosphatase dephosphorylates PGP to form phosphatidylglycerol (PG). Last, cardiolipin synthase catalyzes the synthesis of cardiolipin by transferring a phosphatidyl group from a second CDP-diacylglycerol to PG. It requires a divalent metal cation cofactor.